One subsystem of Model Exported from COBRA Toolbox (jensenlab/BacterAI), a genome-scale metabolic model of an organism or community that the file does not name: 11 reactions and 10 genes.
The model file names no subsystems; reactions are grouped by the subsystem or pathway that their identifiers have in BiGG, VMH, KEGG or MetaCyc, so a group may be only a fragment of its pathway.

reaction | equation | compartment | EC | gene rule | PMID
ATP:L-glutamate 5-phosphotransferase | ATP + L-Glutamate → ADP + L-Glutamyl 5-phosphate | cytosol | 2.7.2.11 | SMU_449 | -
L-Glutamate-5-semialdehyde:NADP+ 5-oxidoreductase (phosphorylationg) | NADPH + H+ + L-Glutamyl 5-phosphate → NADP + Phosphate + L-Glutamate5-semialdehyde | cytosol | 1.2.1.41 | SMU_450 | -
L-glutamate 5-semialdehyde dehydratase (spontaneous) | L-Glutamate5-semialdehyde → H2O + H+ + 1-Pyrroline-5-carboxylate | cytosol | - | non-enzymatic | - Closed in the default model.
L-Proline:NADP+ 5-oxidoreductase | NADPH + 2 H+ + 1-Pyrroline-5-carboxylate → NADP + L-Proline | cytosol | 1.5.1.2 | SMU_1974 | -
Acetyl-CoA:L-glutamate N-acetyltransferase | Acetyl-CoA + L-Glutamate → CoA + H+ + N-Acetyl-L-glutamate | cytosol | 2.3.1.1 | SMU_664 | -
ATP:N-acetyl-L-glutamate 5-phosphotransferase | ATP + N-Acetyl-L-glutamate → ADP + n-acetylglutamyl-phosphate | cytosol | 2.7.2.8 | SMU_665 | -
N-Acetyl-L-glutamate-5-semialdehyde:NADP+ 5-oxidoreductase | NADPH + H+ + n-acetylglutamyl-phosphate → NADP + Phosphate + 2-Acetamido-5-oxopentanoate | cytosol | 1.2.1.38 | SMU_663 | -
N2-Acetyl-L-ornithine:2-oxoglutarate aminotransferase | L-Glutamate + 2-Acetamido-5-oxopentanoate ⇌ 2-Oxoglutarate + N-Acetylornithine | cytosol | 2.6.1.11 | SMU_666 | -
N2-Acetyl-L-ornithine:L-glutamate N-acetyltransferase | L-Glutamate + N-Acetylornithine → Ornithine + N-Acetyl-L-glutamate | cytosol | 2.3.1.35 | SMU_664 | -
Carbamoyl-phosphate:L-ornithine carbamoyltransferase | Ornithine + Carbamoylphosphate ⇌ Phosphate + H+ + Citrulline | cytosol | 2.1.3.3 | SMU_563 | -
Agmatine iminohydrolase | H2O + Agmatine → Ammonium + N-Carbamoylputrescine | cytosol | 3.5.3.12 | SMU_264 | -

Genes: SMU_449, SMU_664, SMU_1974, SMU_563, SMU_666, SMU_665, SMU_450, non-enzymatic, SMU_663, SMU_264

Subsystem: Arginine and proline metabolism